AGORA2 Enterococcus faecium 7330519 3: Aminosugar metabolism
Organism: Enterococcus faecium 7330519 3
11 reactions and 10 genes.

- N-acetyl-D-glucosamine + ATP -> N-acetyl-D-glucosamine 6-phosphate(2-) + ADP + H+ in the cytosol. N-Acetylglucosamine Kinase (EC 2.7.1.59), no gene assigned.
- N-acetyl-D-glucosamine 6-phosphate(2-) + H2O -> Acetate + D-Glucosamine 6-phosphate in the cytosol. N-Acetylglucosamine-6-Phosphate Deacetylase (EC 3.5.1.25), encoded by SE9_RS09145.
- D-Glucosamine 6-phosphate + H2O -> D-Fructose 6-phosphate + Ammonium in the cytosol. Glucosamine-6-Phosphate Deaminase (EC 3.5.99.6), encoded by SE9_RS13585.
- D-Fructose 6-phosphate + L-glutamine -> D-Glucosamine 6-phosphate + L-glutamate in the cytosol. Glutamine-Fructose-6-Phosphate Transaminase (EC 2.6.1.16), encoded by 1157421.3.783.peg.
- N-acetyl-D-mannosamine 6-phosphate(2-) <-> N-acetyl-D-glucosamine 6-phosphate(2-) in the cytosol. N-acetylmannosamine 6-phosphate epimerase (EC 5.1.3.9), encoded by SE9_RS07800.
- N-acetyl-D-mannosamine + ATP -> N-acetyl-D-mannosamine 6-phosphate(2-) + ADP + H+ in the cytosol. N-Acetyl-D-Mannosamine Kinase (EC 2.7.1.60), encoded by SE9_RS10430.
- N-Acetyl-D-glucosamine 1-phosphate + H+ + UTP -> Diphosphate + UDP-N-acetyl-alpha-D-glucosamine(2-) in the cytosol. UDP-N-Acetylglucosamine Diphosphorylase (EC 2.7.7.23), encoded by 1157421.3.562_5_4.peg.
- UDP-N-acetyl-alpha-D-glucosamine(2-) <-> UDP-N-acetyl-D-mannosamine in the cytosol. UDP-N-acetylglucosamine 2-epimerase (EC 5.1.3.14), no gene assigned.
- UDP-N-acetyl-D-mannosamine + Undecaprenyl diphospho N-acetyl-glucosamine <-> N-Acetyl-beta-D-mannosaminyl-1,4-N-acetyl-D- glucosaminyldiphosphoundecaprenol + H+ + UDP in the cytosol. beta-1,4-N-acetylmannosaminyltransferase (EC 2.4.1.187), no gene assigned.
- UDP-N-acetyl-alpha-D-glucosamine(2-) <-> UDP-N-acetyl-D-galactosamine(2-) in the cytosol. UDP-N-Acetylglucosamine 4-Epimerase (EC 5.1.3.7), encoded by SE9_RS06680 or SE9_RS14495.
- Phosphoenolpyruvate + UDP-N-acetyl-alpha-D-glucosamine(2-) <-> phosphate + UDP-N-acetyl-3-O-(1-carboxyvinyl)-D-glucosamine in the cytosol. UDP-N-acetylglucosamine 1-carboxyvinyltransferase (EC 2.5.1.7), encoded by SE9_RS15145 or SE9_RS10450.